Selenocompound metabolism in Escherichia coli (strain 55989 / EAEC)
Subsystem of Path2Models BMID000000140968, a genome-scale metabolic model of Escherichia coli (strain 55989 / EAEC). It holds 14 reactions and 25 genes.
The model assigns no subsystems; reactions are grouped by the KEGG pathway of their KEGG reaction, so a group may be only a fragment of its pathway. Arrows are two-way because the pipeline did not curate directions.

1. Hydrogen selenide:NADP+ oxidoreductase, EC 1.8.1.2, 1.8.1.9
   2 H(+) + 3 H2O + 3 NADP(+) + hydrogen selenide <=> 5 H(+) + selenous acid + 3 NADPH  (intracellular)
   Genes: EC55989_0933
   KEGG R03596

2. selenite:reduced acceptor oxidoreductase, EC 1.97.1.9
   selenic acid + AH2 <=> selenous acid + H2O + an oxidized electron acceptor  (intracellular)
   Genes: EC55989_1752 or EC55989_1753 or EC55989_3165 or EC55989_3167 or EC55989_3168
   KEGG R07229

3. R09367
   H(+) + selenous acid + 4 glutathione <=> glutathione disulfide(2-) + 3 H2O + selenodiglutathione(2-)  (intracellular)
   KEGG R09367

4. L-selenocysteine selenide-lyase (L-alanine-forming), EC 4.4.1.16
   H(+) + L-alanine zwitterion + an oxidized electron acceptor + hydrogen selenide <=> AH2 + L-selenocysteine zwitterion  (intracellular)
   Genes: EC55989_1847 or MetaCyc_GJOM_1881_MONOMER
   KEGG R03599

5. O-phosphorylhomoserine:selenocysteine Se-(3-amino-3-carboxypropyl)transferase, EC 2.5.1.-, 2.5.1.48
   H(+) + O-phosphonato-L-homoserine(2-) + L-selenocysteine zwitterion <=> H(+) + L-selenocystathionine + phosphate  (intracellular)
   Genes: EC55989_4421
   KEGG R04944

6. O4-succinyl-L-homoserine:L-selenocysteine Se-(3-amino-3-carboxypropyl)transferase, EC 2.5.1.48
   H(+) + L-selenocystathionine + succinate(2-) <=> L-selenocysteine zwitterion + O-succinyl-L-homoserinate(1-)  (intracellular)
   Genes: EC55989_4421
   KEGG R04946

7. Selenocystathionine L-homocysteine-lyase (deaminating), EC 4.4.1.8
   2 H(+) + NH4(+) + pyruvate + selenohomocysteine <=> 2 H(+) + L-selenocystathionine + H2O  (intracellular)
   Genes: EC55989_1789 or EC55989_3425 or MetaCyc_GJOM_1822_MONOMER or MetaCyc_GJOM_3494_MONOMER
   KEGG R04941

8. ATP:selenide, water phosphotransferase, EC 2.7.9.3
   H2O + ATP + hydrogen selenide <=> H(+) + selenophosphate + AMP + phosphate  (intracellular)
   Genes: EC55989_1931 or MetaCyc_GJOM_1968_MONOMER
   KEGG R03595

9. selenophosphate:L-seryl-tRNASec selenium transferase, EC 2.9.1.1
   H(+) + phosphate + L-selenocysteinyl-tRNA(Sec) <=> selenophosphate + L-seryl-tRNA(Sec)  (intracellular)
   Genes: EC55989_4049 or MetaCyc_GJOM_4118_MONOMER
   KEGG R08219

10. ATP:selenate adenylyltransferase, EC 2.7.7.4
   2 H(+) + selenic acid + ATP <=> 2 H(+) + diphosphate(3-) + adenosine 5'-phosphoselenate  (intracellular)
   Genes: EC55989_3024 or EC55989_3025 or MetaCyc_GJOM_3087_MONOMER or MetaCyc_GJOM_3088_MONOMER
   KEGG R04929

11. Selenomethionine:tRNAMet ligase (AMP-forming), EC 6.1.1.10
   diphosphate(3-) + AMP + Sem-tRNA(Met) <=> L-selenomethionine + ATP + tRNA(Met)  (intracellular)
   Genes: EC55989_2369
   KEGG R04773

12. 5-methyltetrahydropteroyltri-L-glutamate:L-selenohomocysteine Se-methyltransferase, EC 2.1.1.13, 2.1.1.14
   5 H(+) + L-selenomethionine + tetrahydropteroyltri-L-glutamate(4-) <=> 5 H(+) + selenohomocysteine + 5-methyltetrahydropteroyltri-L-glutamate(4-)  (intracellular)
   Genes: EC55989_4306 or EC55989_4504 or MetaCyc_GJOM_4379_MONOMER
   KEGG R09365

13. Se-methyl-L-selenocysteine methaneselenol-lyase (deaminating; pyruvate-forming), EC 4.4.1.16
   H2O + Se-methyl-L-selenocysteine zwitterion <=> NH4(+) + pyruvate + methylselenol  (intracellular)
   Genes: EC55989_1847
   KEGG R09366

14. methaneselenol:NADP+ oxidoreductase, EC 1.8.1.9
   2 H2O + 2 NADP(+) + methylselenol <=> 2 H(+) + Methylselenic acid + 2 NADPH  (intracellular)
   Genes: EC55989_0933
   KEGG R09372